Aromatic Compound degradation in an organism or community that the file does not name
Subsystem of SRR9220435.asm1 (Gibbons-Lab/2021_microbiome_course_data), a genome-scale metabolic model of an organism or community that the file does not name. It holds 5 reactions and 3 genes.
The model file names no subsystems; reactions are grouped by the subsystem or pathway that their identifiers have in BiGG, VMH, KEGG or MetaCyc, so a group may be only a fragment of its pathway.

reaction | equation | compartment | EC | gene rule | PMID
BZALDH: Benzyl alcohol dehydrogenase | Benzyl alcohol + NAD+ <-> Benzaldehyde + H+ + NADH | cytosol | 1.1.1.1, 1.1.1.21, 1.1.1.90 | k141_154_293 | -
BZDH: Benzaldehyde dehydrogenase | Benzaldehyde + H2O + NAD+ <-> Benzoate + 2 H+ + NADH | cytosol | 1.2.1.28, 1.2.1.29 | - | -
SUCBZT1: Succinyl:benzoate CoA transferase | Benzoate + 4 H+ + Succinyl-CoA <-> Benzoyl-CoA + Succinate | cytosol | - | - | -
BSCT: Benzoylsuccinyl-CoA thiolase | CoA + 4 H+ + O-Succinylbenzoyl-CoA <-> Benzoyl-CoA + Succinyl-CoA | cytosol | - | - | -
HMPSCD: 2-[hydroxy(phenyl)methyl]-succinyl-CoA dehydrogenase | (Hydroxymethylphenyl)succinyl-CoA + NAD+ <-> H+ + NADH + O-Succinylbenzoyl-CoA | cytosol | - | k141_25_181 and k141_25_484 | -